Path2Models BMID000000141442: Reactions with no subsystem (part 4 of 9)
Organism: Mycobacterium vanbaalenii (strain DSM 7251 / PYR-1)
1031 reactions and 898 genes.

295. MNXR24524_i
   a cis-delta7-3-hydroxyC26:1-[acp] ⇌ a trans-delta2-cis-delta7-C26:2-[acp] + H2O  (intracellular)

296. MNXR18770_i, EC 1.1.1.-
   H(+) + NADPH + 4-(3'-acetyl-5'-hydroxy-4'-oxo-1',4'-dihydronapthalen-2'-yl)-3-oxobutanoate ⇌ NADP(+) + (S)-4-(3'-acetyl-5'-hydroxy-4'-oxo-1',4'-dihydronapthalen-2'-yl)-3-hydroxybutanoate  (intracellular)

297. MNXR12304_i, EC 1.14.13.8
   nicotine N(1')-oxide + H2O + NADP(+) ⇌ (S)-nicotine + dioxygen + NADPH  (intracellular)
   Genes: MetaCyc_GIWR_1983_MONOMER

298. Octane,reduced-rubredoxin:oxygen 1-oxidoreductase (MNXR20110_i), EC 1.14.15.3
   H2O + octan-1-ol + an oxidized rubredoxin ⇌ dioxygen + octane + a reduced rubredoxin  (intracellular)
   Genes: MetaCyc_GIWR_1751_MONOMER or MetaCyc_GIWR_3119_MONOMER

299. MNXR26467_i, EC 1.7.3.3
   H(+) + urate + H2O + dioxygen ⇌ 5-hydroxyisouric acid + hydrogen peroxide  (intracellular)

300. MNXR22261_i, EC 1.4.3.19
   H(+) + 2-iminoacetate + hydrogen peroxide ⇌ glycine + dioxygen  (intracellular)
   Genes: MetaCyc_GIWR_713_MONOMER

301. MNXR24757_i, EC 1.5.8.3
   H2O + an oxidized electron-transfer flavoprotein + sarcosine ⇌ a reduced electron-transfer flavoprotein + glycine + formaldehyde  (intracellular)

302. MNXR62994_i, EC 1.3.8.1
   an oxidized electron-transfer flavoprotein + a short-chain 2,3,4-saturated fatty acyl CoA ⇌ a reduced electron-transfer flavoprotein + a short-chain trans-2,3-dehydroacyl-CoA  (intracellular)
   Genes: MetaCyc_GIWR_224_MONOMER or MetaCyc_GIWR_1989_MONOMER

303. MNXR20180_i, EC 1.3.8.1
   crotonoyl-CoA(4-) + a reduced electron-transfer flavoprotein ⇌ an oxidized electron-transfer flavoprotein + butanoyl-CoA  (intracellular)

304. MNXR63112_i, EC 1.3.8.7
   an oxidized electron-transfer flavoprotein + decanoyl-CoA ⇌ a reduced electron-transfer flavoprotein + trans-dec-2-enoyl-CoA  (intracellular)
   Genes: MetaCyc_GIWR_2453_MONOMER

305. MNXR62009_i, EC 1.3.8.8
   an oxidized electron-transfer flavoprotein + a long-chain 2,3,4-saturated fatty acyl CoA ⇌ a long-chain trans-2,3-dehydroacyl-CoA + a reduced electron-transfer flavoprotein  (intracellular)
   Genes: MetaCyc_GIWR_2453_MONOMER

306. MNXR61857_i, EC 1.3.8.-
   an oxidized electron-transfer flavoprotein + a 2,3,4-saturated fatty acyl CoA ⇌ a reduced electron-transfer flavoprotein + a trans-2-enoyl-CoA  (intracellular)
   Genes: MetaCyc_GIWR_359_MONOMER or MetaCyc_GIWR_1910_MONOMER or MetaCyc_GIWR_2453_MONOMER or MetaCyc_GIWR_2911_MONOMER or MetaCyc_GIWR_3192_MONOMER or MetaCyc_GIWR_3213_MONOMER or MetaCyc_GIWR_5357_MONOMER

307. MNXR62459_i, EC 1.3.8.7
   an oxidized electron-transfer flavoprotein + a medium-chain 2,3,4-saturated fatty acyl CoA ⇌ a reduced electron-transfer flavoprotein + a medium-chain trans-2,3-dehydroacyl-CoA  (intracellular)
   Genes: MetaCyc_GIWR_359_MONOMER or MetaCyc_GIWR_1910_MONOMER or MetaCyc_GIWR_2453_MONOMER or MetaCyc_GIWR_2911_MONOMER or MetaCyc_GIWR_3192_MONOMER or MetaCyc_GIWR_3213_MONOMER or MetaCyc_GIWR_5357_MONOMER

308. MNXR36760_i, EC 1.3.8.5
   an oxidized electron-transfer flavoprotein + 2-methylbutanoyl-CoA ⇌ a reduced electron-transfer flavoprotein + 2-methylbut-2-enoyl-CoA  (intracellular)

309. MNXR64201_i, EC 4.2.1.17
   H2O + 2-methylbut-2-enoyl-CoA ⇌ 2-methyl-3-hydroxybutyryl-CoA  (intracellular)
   Genes: MetaCyc_GIWR_222_MONOMER or MetaCyc_GIWR_343_MONOMER or MetaCyc_GIWR_347_MONOMER or MetaCyc_GIWR_1634_MONOMER or MetaCyc_GIWR_1995_MONOMER or MetaCyc_GIWR_1996_MONOMER or MetaCyc_GIWR_1997_MONOMER or MetaCyc_GIWR_1999_MONOMER or MetaCyc_GIWR_2628_MONOMER or MetaCyc_GIWR_2896_MONOMER or MetaCyc_GIWR_3065_MONOMER or MetaCyc_GIWR_3425_MONOMER or MetaCyc_GIWR_3629_MONOMER or MetaCyc_GIWR_3966_MONOMER or MetaCyc_GIWR_4020_MONOMER or MetaCyc_GIWR_4171_MONOMER or MetaCyc_GIWR_4242_MONOMER or MetaCyc_GIWR_4265_MONOMER or MetaCyc_GIWR_4288_MONOMER or MetaCyc_GIWR_4628_MONOMER or MetaCyc_GIWR_785_MONOMER or MetaCyc_GIWR_1232_MONOMER or MetaCyc_GIWR_1279_MONOMER or MetaCyc_GIWR_1281_MONOMER or MetaCyc_GIWR_1881_MONOMER or MetaCyc_GIWR_2002_MONOMER or MetaCyc_GIWR_2005_MONOMER or MetaCyc_GIWR_2101_MONOMER or MetaCyc_GIWR_2334_MONOMER or MetaCyc_GIWR_2759_MONOMER or MetaCyc_GIWR_4035_MONOMER or MetaCyc_GIWR_4116_MONOMER or MetaCyc_GIWR_4254_MONOMER or MetaCyc_GIWR_4619_MONOMER or MetaCyc_GIWR_4720_MONOMER or MetaCyc_GIWR_4721_MONOMER or MetaCyc_GIWR_4894_MONOMER or MetaCyc_GIWR_5036_MONOMER or MetaCyc_GIWR_5239_MONOMER or MetaCyc_GIWR_5265_MONOMER or MetaCyc_GIWR_5315_MONOMER or MetaCyc_GIWR_5669_MONOMER

310. MNXR61443_i, EC 1.1.1.178
   H(+) + NADH(2-) + 2-methylacetoacetyl-CoA(4-) ⇌ 2-methyl-3-hydroxybutyryl-CoA + NAD(+)  (intracellular)
   Genes: MetaCyc_GIWR_4617_MONOMER

311. MNXR21100_i, EC 1.1.1.1
   H(+) + NADH(2-) + 3-methoxy-4-hydroxyphenylglycolaldehyde ⇌ 3-methoxy-4-hydroxyphenylglycol + NAD(+)  (intracellular)
   Genes: MetaCyc_GIWR_15_MONOMER or MetaCyc_GIWR_110_MONOMER or MetaCyc_GIWR_446_MONOMER or MetaCyc_GIWR_494_MONOMER or MetaCyc_GIWR_531_MONOMER or MetaCyc_GIWR_674_MONOMER or MetaCyc_GIWR_793_MONOMER or MetaCyc_GIWR_1389_MONOMER or MetaCyc_GIWR_1694_MONOMER or MetaCyc_GIWR_1851_MONOMER or MetaCyc_GIWR_1874_MONOMER or MetaCyc_GIWR_1913_MONOMER or MetaCyc_GIWR_2092_MONOMER or MetaCyc_GIWR_2254_MONOMER or MetaCyc_GIWR_2263_MONOMER or MetaCyc_GIWR_2742_MONOMER or MetaCyc_GIWR_2898_MONOMER or MetaCyc_GIWR_2926_MONOMER or MetaCyc_GIWR_3092_MONOMER or MetaCyc_GIWR_3795_MONOMER or MetaCyc_GIWR_4237_MONOMER or MetaCyc_GIWR_4358_MONOMER or MetaCyc_GIWR_4790_MONOMER or MetaCyc_GIWR_4944_MONOMER or MetaCyc_GIWR_5212_MONOMER or MetaCyc_GIWR_5319_MONOMER or MetaCyc_GIWR_5501_MONOMER or MetaCyc_GIWR_5643_MONOMER or MetaCyc_GIWR_5672_MONOMER or MetaCyc_GIWR_5815_MONOMER or MetaCyc_GIWR_5819_MONOMER

312. MNXR61938_i, EC 6.5.1.2
   DNA + NAD(+) + (deoxynucleotides)(m) ⇌ AMP + beta-nicotinamide D-ribonucleotide + (deoxynucleotides)(m)  (intracellular)
   Genes: MetaCyc_GIWR_2124_MONOMER

313. MNXR61937_i, EC 6.5.1.1
   diphosphate(3-) + AMP + deoxyribonucleotide ⇌ deoxyribonucleotide + ATP + (deoxynucleotides)(m)  (intracellular)
   Genes: MetaCyc_GIWR_2037_MONOMER or MetaCyc_GIWR_4958_MONOMER or MetaCyc_GIWR_5596_MONOMER or MetaCyc_GIWR_5602_MONOMER

314. MNXR22914_i, EC 1.1.1.1
   H(+) + NADH(2-) + 3-methylthiopropanal ⇌ 3-methylthiopropanol + NAD(+)  (intracellular)
   Genes: MetaCyc_GIWR_15_MONOMER or MetaCyc_GIWR_110_MONOMER or MetaCyc_GIWR_446_MONOMER or MetaCyc_GIWR_494_MONOMER or MetaCyc_GIWR_531_MONOMER or MetaCyc_GIWR_674_MONOMER or MetaCyc_GIWR_793_MONOMER or MetaCyc_GIWR_1389_MONOMER or MetaCyc_GIWR_1694_MONOMER or MetaCyc_GIWR_1851_MONOMER or MetaCyc_GIWR_1874_MONOMER or MetaCyc_GIWR_1913_MONOMER or MetaCyc_GIWR_2092_MONOMER or MetaCyc_GIWR_2254_MONOMER or MetaCyc_GIWR_2263_MONOMER or MetaCyc_GIWR_2742_MONOMER or MetaCyc_GIWR_2898_MONOMER or MetaCyc_GIWR_2926_MONOMER or MetaCyc_GIWR_3092_MONOMER or MetaCyc_GIWR_3795_MONOMER or MetaCyc_GIWR_4237_MONOMER or MetaCyc_GIWR_4358_MONOMER or MetaCyc_GIWR_4790_MONOMER or MetaCyc_GIWR_4944_MONOMER or MetaCyc_GIWR_5212_MONOMER or MetaCyc_GIWR_5319_MONOMER or MetaCyc_GIWR_5501_MONOMER or MetaCyc_GIWR_5643_MONOMER or MetaCyc_GIWR_5672_MONOMER or MetaCyc_GIWR_5815_MONOMER or MetaCyc_GIWR_5819_MONOMER

315. Secondary_alcohol:NAD+ oxidoreductase (MNXR8926_i), EC 1.1.1.1, 1.1.1.-
   H(+) + NADH(2-) + ketone ⇌ a secondary alcohol + NAD(+)  (intracellular)
   Genes: MetaCyc_GIWR_15_MONOMER or MetaCyc_GIWR_110_MONOMER or MetaCyc_GIWR_446_MONOMER or MetaCyc_GIWR_494_MONOMER or MetaCyc_GIWR_531_MONOMER or MetaCyc_GIWR_674_MONOMER or MetaCyc_GIWR_793_MONOMER or MetaCyc_GIWR_1389_MONOMER or MetaCyc_GIWR_1694_MONOMER or MetaCyc_GIWR_1851_MONOMER or MetaCyc_GIWR_1874_MONOMER or MetaCyc_GIWR_1913_MONOMER or MetaCyc_GIWR_2092_MONOMER or MetaCyc_GIWR_2254_MONOMER or MetaCyc_GIWR_2263_MONOMER or MetaCyc_GIWR_2742_MONOMER or MetaCyc_GIWR_2898_MONOMER or MetaCyc_GIWR_2926_MONOMER or MetaCyc_GIWR_3092_MONOMER or MetaCyc_GIWR_3795_MONOMER or MetaCyc_GIWR_4237_MONOMER or MetaCyc_GIWR_4358_MONOMER or MetaCyc_GIWR_4790_MONOMER or MetaCyc_GIWR_4944_MONOMER or MetaCyc_GIWR_5212_MONOMER or MetaCyc_GIWR_5319_MONOMER or MetaCyc_GIWR_5501_MONOMER or MetaCyc_GIWR_5643_MONOMER or MetaCyc_GIWR_5672_MONOMER or MetaCyc_GIWR_5815_MONOMER or MetaCyc_GIWR_5819_MONOMER

316. RXN66-478
   phytol + NAD(+) ⇌ phytenal: C20H38O + NADH(2-) + H(+)  (intracellular)
   Genes: MetaCyc_GIWR_15_MONOMER or MetaCyc_GIWR_110_MONOMER or MetaCyc_GIWR_446_MONOMER or MetaCyc_GIWR_494_MONOMER or MetaCyc_GIWR_531_MONOMER or MetaCyc_GIWR_674_MONOMER or MetaCyc_GIWR_793_MONOMER or MetaCyc_GIWR_1389_MONOMER or MetaCyc_GIWR_1694_MONOMER or MetaCyc_GIWR_1851_MONOMER or MetaCyc_GIWR_1874_MONOMER or MetaCyc_GIWR_1913_MONOMER or MetaCyc_GIWR_2092_MONOMER or MetaCyc_GIWR_2254_MONOMER or MetaCyc_GIWR_2263_MONOMER or MetaCyc_GIWR_2742_MONOMER or MetaCyc_GIWR_2898_MONOMER or MetaCyc_GIWR_2926_MONOMER or MetaCyc_GIWR_3092_MONOMER or MetaCyc_GIWR_3795_MONOMER or MetaCyc_GIWR_4237_MONOMER or MetaCyc_GIWR_4358_MONOMER or MetaCyc_GIWR_4790_MONOMER or MetaCyc_GIWR_4944_MONOMER or MetaCyc_GIWR_5212_MONOMER or MetaCyc_GIWR_5319_MONOMER or MetaCyc_GIWR_5501_MONOMER or MetaCyc_GIWR_5643_MONOMER or MetaCyc_GIWR_5672_MONOMER or MetaCyc_GIWR_5815_MONOMER or MetaCyc_GIWR_5819_MONOMER

317. 3-Methylbutanol:NAD(P) oxidoreductase (MNXR16261_i), EC 1.1.1.1, 1.1.1.265
   H(+) + NADH(2-) + 3-methylbutanal ⇌ isoamylol + NAD(+)  (intracellular)
   Genes: MetaCyc_GIWR_15_MONOMER or MetaCyc_GIWR_110_MONOMER or MetaCyc_GIWR_446_MONOMER or MetaCyc_GIWR_494_MONOMER or MetaCyc_GIWR_531_MONOMER or MetaCyc_GIWR_674_MONOMER or MetaCyc_GIWR_793_MONOMER or MetaCyc_GIWR_1389_MONOMER or MetaCyc_GIWR_1694_MONOMER or MetaCyc_GIWR_1851_MONOMER or MetaCyc_GIWR_1874_MONOMER or MetaCyc_GIWR_1913_MONOMER or MetaCyc_GIWR_2092_MONOMER or MetaCyc_GIWR_2254_MONOMER or MetaCyc_GIWR_2263_MONOMER or MetaCyc_GIWR_2742_MONOMER or MetaCyc_GIWR_2898_MONOMER or MetaCyc_GIWR_2926_MONOMER or MetaCyc_GIWR_3092_MONOMER or MetaCyc_GIWR_3795_MONOMER or MetaCyc_GIWR_4237_MONOMER or MetaCyc_GIWR_4358_MONOMER or MetaCyc_GIWR_4790_MONOMER or MetaCyc_GIWR_4944_MONOMER or MetaCyc_GIWR_5212_MONOMER or MetaCyc_GIWR_5319_MONOMER or MetaCyc_GIWR_5501_MONOMER or MetaCyc_GIWR_5643_MONOMER or MetaCyc_GIWR_5672_MONOMER or MetaCyc_GIWR_5815_MONOMER or MetaCyc_GIWR_5819_MONOMER

318. MNXR22689_i, EC 1.1.1.1
   H(+) + NADH(2-) + 3-indoleglycolaldehyde ⇌ NAD(+) + indole-3-glycol  (intracellular)
   Genes: MetaCyc_GIWR_15_MONOMER or MetaCyc_GIWR_110_MONOMER or MetaCyc_GIWR_446_MONOMER or MetaCyc_GIWR_494_MONOMER or MetaCyc_GIWR_531_MONOMER or MetaCyc_GIWR_674_MONOMER or MetaCyc_GIWR_793_MONOMER or MetaCyc_GIWR_1389_MONOMER or MetaCyc_GIWR_1694_MONOMER or MetaCyc_GIWR_1851_MONOMER or MetaCyc_GIWR_1874_MONOMER or MetaCyc_GIWR_1913_MONOMER or MetaCyc_GIWR_2092_MONOMER or MetaCyc_GIWR_2254_MONOMER or MetaCyc_GIWR_2263_MONOMER or MetaCyc_GIWR_2742_MONOMER or MetaCyc_GIWR_2898_MONOMER or MetaCyc_GIWR_2926_MONOMER or MetaCyc_GIWR_3092_MONOMER or MetaCyc_GIWR_3795_MONOMER or MetaCyc_GIWR_4237_MONOMER or MetaCyc_GIWR_4358_MONOMER or MetaCyc_GIWR_4790_MONOMER or MetaCyc_GIWR_4944_MONOMER or MetaCyc_GIWR_5212_MONOMER or MetaCyc_GIWR_5319_MONOMER or MetaCyc_GIWR_5501_MONOMER or MetaCyc_GIWR_5643_MONOMER or MetaCyc_GIWR_5672_MONOMER or MetaCyc_GIWR_5815_MONOMER or MetaCyc_GIWR_5819_MONOMER

319. MNXR22890_i, EC 1.1.1.1
   H(+) + NADH(2-) + isobutyraldehyde ⇌ isobutanol + NAD(+)  (intracellular)
   Genes: MetaCyc_GIWR_15_MONOMER or MetaCyc_GIWR_110_MONOMER or MetaCyc_GIWR_446_MONOMER or MetaCyc_GIWR_494_MONOMER or MetaCyc_GIWR_531_MONOMER or MetaCyc_GIWR_674_MONOMER or MetaCyc_GIWR_793_MONOMER or MetaCyc_GIWR_1389_MONOMER or MetaCyc_GIWR_1694_MONOMER or MetaCyc_GIWR_1851_MONOMER or MetaCyc_GIWR_1874_MONOMER or MetaCyc_GIWR_1913_MONOMER or MetaCyc_GIWR_2092_MONOMER or MetaCyc_GIWR_2254_MONOMER or MetaCyc_GIWR_2263_MONOMER or MetaCyc_GIWR_2742_MONOMER or MetaCyc_GIWR_2898_MONOMER or MetaCyc_GIWR_2926_MONOMER or MetaCyc_GIWR_3092_MONOMER or MetaCyc_GIWR_3795_MONOMER or MetaCyc_GIWR_4237_MONOMER or MetaCyc_GIWR_4358_MONOMER or MetaCyc_GIWR_4790_MONOMER or MetaCyc_GIWR_4944_MONOMER or MetaCyc_GIWR_5212_MONOMER or MetaCyc_GIWR_5319_MONOMER or MetaCyc_GIWR_5501_MONOMER or MetaCyc_GIWR_5643_MONOMER or MetaCyc_GIWR_5672_MONOMER or MetaCyc_GIWR_5815_MONOMER or MetaCyc_GIWR_5819_MONOMER

320. MNXR22908_i, EC 1.1.1.1
   H(+) + NADH(2-) + 2-methylbutanal ⇌ 2-methylbutan-1-ol + NAD(+)  (intracellular)
   Genes: MetaCyc_GIWR_15_MONOMER or MetaCyc_GIWR_110_MONOMER or MetaCyc_GIWR_446_MONOMER or MetaCyc_GIWR_494_MONOMER or MetaCyc_GIWR_531_MONOMER or MetaCyc_GIWR_674_MONOMER or MetaCyc_GIWR_793_MONOMER or MetaCyc_GIWR_1389_MONOMER or MetaCyc_GIWR_1694_MONOMER or MetaCyc_GIWR_1851_MONOMER or MetaCyc_GIWR_1874_MONOMER or MetaCyc_GIWR_1913_MONOMER or MetaCyc_GIWR_2092_MONOMER or MetaCyc_GIWR_2254_MONOMER or MetaCyc_GIWR_2263_MONOMER or MetaCyc_GIWR_2742_MONOMER or MetaCyc_GIWR_2898_MONOMER or MetaCyc_GIWR_2926_MONOMER or MetaCyc_GIWR_3092_MONOMER or MetaCyc_GIWR_3795_MONOMER or MetaCyc_GIWR_4237_MONOMER or MetaCyc_GIWR_4358_MONOMER or MetaCyc_GIWR_4790_MONOMER or MetaCyc_GIWR_4944_MONOMER or MetaCyc_GIWR_5212_MONOMER or MetaCyc_GIWR_5319_MONOMER or MetaCyc_GIWR_5501_MONOMER or MetaCyc_GIWR_5643_MONOMER or MetaCyc_GIWR_5672_MONOMER or MetaCyc_GIWR_5815_MONOMER or MetaCyc_GIWR_5819_MONOMER

321. MNXR21032_i, EC 1.1.1.1
   H(+) + NADH(2-) + (5-hydroxyindol-3-yl)acetaldehyde ⇌ NAD(+) + 5-hydroxytryptophol  (intracellular)
   Genes: MetaCyc_GIWR_15_MONOMER or MetaCyc_GIWR_110_MONOMER or MetaCyc_GIWR_446_MONOMER or MetaCyc_GIWR_494_MONOMER or MetaCyc_GIWR_531_MONOMER or MetaCyc_GIWR_674_MONOMER or MetaCyc_GIWR_793_MONOMER or MetaCyc_GIWR_1389_MONOMER or MetaCyc_GIWR_1694_MONOMER or MetaCyc_GIWR_1851_MONOMER or MetaCyc_GIWR_1874_MONOMER or MetaCyc_GIWR_1913_MONOMER or MetaCyc_GIWR_2092_MONOMER or MetaCyc_GIWR_2254_MONOMER or MetaCyc_GIWR_2263_MONOMER or MetaCyc_GIWR_2742_MONOMER or MetaCyc_GIWR_2898_MONOMER or MetaCyc_GIWR_2926_MONOMER or MetaCyc_GIWR_3092_MONOMER or MetaCyc_GIWR_3795_MONOMER or MetaCyc_GIWR_4237_MONOMER or MetaCyc_GIWR_4358_MONOMER or MetaCyc_GIWR_4790_MONOMER or MetaCyc_GIWR_4944_MONOMER or MetaCyc_GIWR_5212_MONOMER or MetaCyc_GIWR_5319_MONOMER or MetaCyc_GIWR_5501_MONOMER or MetaCyc_GIWR_5643_MONOMER or MetaCyc_GIWR_5672_MONOMER or MetaCyc_GIWR_5815_MONOMER or MetaCyc_GIWR_5819_MONOMER

322. RXN-11081.c.metaexp.NAD_NADH (MNXR61365_i), EC 1.1.1.333
   H(+) + NADH(2-) + trans,octacis-decaprenylphospho-beta-D-erythro-pentofuranosid-2-ulose ⇌ NAD(+) + trans,octacis-decaprenylphospho-beta-D-arabinofuranose  (intracellular)
   Genes: MetaCyc_GIWR_5685_MONOMER

323. MNXR62295_i
   mycobacterial arabinogalactan containing α(1->3) arabinofuran linkages + 31 trans,octacis-decaprenylphospho-beta-D-arabinofuranose ⇌ mycobacterial arabinogalactan containing extended α(1->3) arabinofuran linkages + 31 trans,octacis-decaprenyl phosphate  (intracellular)

324. MNXR62294_i
   mycobacterial arabinogalactan containing α(1->3) and β(1->2) arabinofuran linkages + 6 trans,octacis-decaprenyl phosphate ⇌ mycobacterial arabinogalactan containing extended α(1->3) arabinofuran linkages + 6 trans,octacis-decaprenylphospho-beta-D-arabinofuranose  (intracellular)
   Genes: MetaCyc_GIWR_5703_MONOMER

325. MNXR62293_i, EC 2.4.2.47
   mycobacterial arabinogalactan containing α(1->3) arabinofuran linkages + 3 trans,octacis-decaprenyl phosphate ⇌ mycobacterial arabinogalactan containing linear arabinofuran + 3 trans,octacis-decaprenylphospho-beta-D-arabinofuranose  (intracellular)
   Genes: MetaCyc_GIWR_2502_MONOMER

326. MNXR62288_i
   51 H(+) + mycobacterial arabinogalactan containing linear arabinofuran + 51 trans,octacis-decaprenyl phosphate ⇌ mycobacterial arabinogalactan primed with arabinofuran + 51 trans,octacis-decaprenylphospho-beta-D-arabinofuranose  (intracellular)

327. MNXR62292_i, EC 2.4.2.46
   6 H(+) + mycobacterial arabinogalactan primed with arabinofuran + 3 trans,octacis-decaprenyl phosphate ⇌ [β-D-galactofuranosyl-(1→5)-β-D-galactofuranosyl-(1→6)]14-β-D-galactofuranosyl-(1→5)-β-D-galactofuranosyl-(1→4)--L-rhamnopyranosyl-(1→3)-N-acetyl-α-D-glucosaminyl-diphospho-trans,octacis-decaprenol + 3 trans,octacis-decaprenylphospho-beta-D-arabinofuranose  (intracellular)
   Genes: MetaCyc_GIWR_5686_MONOMER

328. MNXR62286_i, EC 2.4.1.288
   28 H(+) + [β-D-galactofuranosyl-(1→5)-β-D-galactofuranosyl-(1→6)]14-β-D-galactofuranosyl-(1→5)-β-D-galactofuranosyl-(1→4)--L-rhamnopyranosyl-(1→3)-N-acetyl-α-D-glucosaminyl-diphospho-trans,octacis-decaprenol + 28 UDP ⇌ 28 UDP-alpha-D-galactofuranose + β-D-galactofuranosyl-(1→5)-β-D-galactofuranosyl-(1→4)-α-L-rhamnopyranosyl-(1→3)-N-acetyl-α-D-glucosaminyl-diphospho-trans,octacis-decaprenol  (intracellular)
   Genes: MetaCyc_GIWR_5706_MONOMER

329. MNXR62285_i, EC 2.4.1.-
   H(+) + UDP + β-D-galactofuranosyl-(1→5)-β-D-galactofuranosyl-(1→4)-α-L-rhamnopyranosyl-(1→3)-N-acetyl-α-D-glucosaminyl-diphospho-trans,octacis-decaprenol ⇌ β-D-galactofuranosyl-(1→4)-α-L-rhamnopyranosyl-(1→3)-N-acetyl-α-D-glucosaminyl-diphospho-trans,octacis-decaprenol + UDP-alpha-D-galactofuranose  (intracellular)
   Genes: MetaCyc_GIWR_5676_MONOMER

330. MNXR62284_i, EC 2.4.1.-
   H(+) + β-D-galactofuranosyl-(1→4)-α-L-rhamnopyranosyl-(1→3)-N-acetyl-α-D-glucosaminyl-diphospho-trans,octacis-decaprenol + UDP ⇌ α-L-rhamnopyranosyl-(1→3)-N-acetyl-α-D-glucosaminyl-diphospho-trans,octacis-decaprenol + UDP-alpha-D-galactofuranose  (intracellular)
   Genes: MetaCyc_GIWR_5676_MONOMER

331. MNXR62283_i, EC 2.4.1.-
   H(+) + α-L-rhamnopyranosyl-(1→3)-N-acetyl-α-D-glucosaminyl-diphospho-trans,octacis-decaprenol + dTDP ⇌ N-acetyl-alpha-D-glucosaminyl-1-diphospho-trans,octacis-decaprenol + dTDP-6-deoxy-beta-L-mannose  (intracellular)
   Genes: MetaCyc_GIWR_1737_MONOMER

332. UDP-N-acetyl-alpha-D-glucosamine:trans,octacis-decaprenyl-phosphate N-acetylglucosaminephosphotransferase (MNXR61387_i), EC 2.7.8.35
   trans,octacis-decaprenyl phosphate + UDP-N-acetyl-alpha-D-glucosamine(2-) ⇌ N-acetyl-alpha-D-glucosaminyl-1-diphospho-trans,octacis-decaprenol + UMP(2-)  (intracellular)
   Genes: MetaCyc_GIWR_4375_MONOMER

333. MNXR61617_i, EC 2.7.8.6
   UMP(2-) + α-D-galactosyl-diphosphoundecaprenol ⇌ ditrans,octacis-undecaprenyl phosphate + UDP-alpha-D-galactose  (intracellular)
   Genes: MetaCyc_GIWR_1712_MONOMER

334. MNXR37391_i, EC 2.7.8.13
   ditrans,octacis-undecaprenyl phosphate + UDP-N-acetylmuramoyl-L-alanyl-γ-D-glutamyl-L-lysyl-D-alanine ⇌ N-acetylmuramoyl-L-alanyl-γ-D-glutamyl-L-lysyl- D-alanyl-diphosphoundecaprenol + UMP(2-)  (intracellular)
   Genes: MetaCyc_GIWR_3552_MONOMER

335. MNXR62354_i, EC 2.4.1.227
   H(+) + N-acetylmuramoyl-L-alanyl-D-glutamyl-L-lysyl-D-alanine-diphosphoundecaprenyl-N-acetylglucosamine + UDP ⇌ N-acetylmuramoyl-L-alanyl-γ-D-glutamyl-L-lysyl- D-alanyl-diphosphoundecaprenol + UDP-N-acetyl-alpha-D-glucosamine(2-)  (intracellular)
   Genes: MetaCyc_GIWR_3549_MONOMER

336. MNXR62270_i, EC 2.4.1.227
   H(+) + N-acetylglucosamine--N-acetylmuramyl-(pentapeptide) pyrophosphoryl-decaprenol + UDP ⇌ N-acetylmuramoyl-pentapeptide-diphospho-decaprenol + UDP-N-acetyl-alpha-D-glucosamine(2-)  (intracellular)
   Genes: MetaCyc_GIWR_3549_MONOMER

337. MNXR62269_i, EC 2.7.8.-
   UDP-N-acetylmuramoyl-L-alanyl-D-glutamyl-6-carboxy-L-lysyl-D-alanyl-D-alanine + trans,octacis-decaprenyl phosphate ⇌ N-acetylmuramoyl-pentapeptide-diphospho-decaprenol + UMP(2-)  (intracellular)
   Genes: MetaCyc_GIWR_3552_MONOMER

338. MNXR36198_i, EC 2.7.8.13
   UDP-N-acetylmuramoyl-L-alanyl-gamma-D-glutamyl-L-lysyl-D-alanyl-D-alanine(3-) + ditrans,octacis-undecaprenyl phosphate ⇌ undecaprenyldiphosphonato-N-acetylmuramoyl-L-alanyl-D-gamma-glutamyl-L-lysyl-D-alanyl-D-alanine + UMP(2-)  (intracellular)
   Genes: MetaCyc_GIWR_3552_MONOMER

339. RXN-11078.c (MNXR61348_i), EC 2.4.2.45
   H(+) + trans,octacis-decaprenyl phosphate + 5-phosphoribosyl diphosphate ⇌ diphosphate(3-) + trans,octacis-decaprenylphospho-beta-D-ribofuranose 5-phosphate  (intracellular)
   Genes: MetaCyc_GIWR_5704_MONOMER

340. MNXR62287_i
   trans,octacis-decaprenylphospho-beta-D-ribofuranose + phosphate ⇌ trans,octacis-decaprenylphospho-beta-D-ribofuranose 5-phosphate + H2O  (intracellular)

341. MNXR21418_i, EC 2.7.7.80
   a carboxy-adenylated small subunit of molybdopterin synthase + diphosphate(3-) ⇌ a small subunit of molybdopterin synthase + ATP  (intracellular)

342. MNXR63500_i, EC 2.8.1.12
   2 a small subunit of molybdopterin synthase + molybdopterin(3-) ⇌ 2 a thiocarboxylated small subunit of molybdopterin synthase + precursor Z + H2O  (intracellular)
   Genes: MetaCyc_GIWR_5094_MONOMER

343. MNXR22178_i, EC 2.8.1.11
   a carboxy-adenylated small subunit of molybdopterin synthase + an [L-cysteine desulfurase]-S-sulfanyl-L-cysteine ⇌ a thiocarboxylated small subunit of molybdopterin synthase + AMP + an L-cysteine desulfurase  (intracellular)

344. MNXR49618_i
   an L-cysteine desulfurase + S-sulfanyl-[acceptor] ⇌ an [L-cysteine desulfurase]-S-sulfanyl-L-cysteine + a sulfur acceptor  (intracellular)
   Genes: MetaCyc_GIWR_5673_MONOMER

345. MNXR24160_i, EC 2.8.1.7
   L-cysteine zwitterion + an L-cysteine desulfurase ⇌ L-alanine zwitterion + an [L-cysteine desulfurase]-S-sulfanyl-L-cysteine  (intracellular)
   Genes: MetaCyc_GIWR_5673_MONOMER

346. MNXR22265_i
   AMP + an L-cysteine desulfurase + a thiocarboxy-adenylated-[ThiS-Protein] ⇌ an [L-cysteine desulfurase]-S-sulfanyl-L-cysteine + a carboxy-adenylated-[ThiS sulfur-carrier protein]  (intracellular)

347. MNXR24016_i
   a ThiI sulfur-carrier protein + AMP + a thiocarboxy-adenylated-[ThiS-Protein] ⇌ a [ThiI sulfur-carrier protein]-S-sulfanylcysteine + a carboxy-adenylated-[ThiS sulfur-carrier protein]  (intracellular)

348. MNXR49832_i, EC 2.8.1.7
   L-cysteine zwitterion + a [ThiI sulfur-carrier protein]-L-cysteine ⇌ a [ThiI sulfur-carrier protein]-S-sulfanylcysteine + L-alanine zwitterion  (intracellular)
   Genes: MetaCyc_GIWR_5673_MONOMER

349. MNXR62633_i, EC 2.8.1.7
   H(+) + L-cysteine zwitterion + a sulfur acceptor ⇌ L-alanine zwitterion + S-sulfanyl-[acceptor]  (intracellular)
   Genes: MetaCyc_GIWR_5673_MONOMER

350. MNXR49040_i, EC 2.8.1.6
   H(+) + biotin + 2 5'-deoxyadenosine + 2 L-methionine zwitterion + an unsulfurated sulfur acceptor ⇌ dethiobiotin(1-) + 2 S-adenosyl-L-methionine + S-sulfanyl-[acceptor]  (intracellular)
   Genes: MetaCyc_GIWR_2811_MONOMER

351. MNXR49860_i, EC 2.8.1.-
   H(+) + S-adenosyl-L-homocysteine + 5'-deoxyadenosine + L-methionine zwitterion + an unsulfurated sulfur acceptor + 2-methylthio-N-6-isopentyl adenosine-37 tRNA ⇌ 2 S-adenosyl-L-methionine + N-6-isopentyl adenosine-37 tRNA + S-sulfanyl-[acceptor]  (intracellular)
   Genes: MetaCyc_GIWR_2443_MONOMER

352. MNXR24845_i, EC 2.1.1.33
   S-adenosyl-L-homocysteine + N7-methylguanine46 in tRNA ⇌ guanine46 in tRNA + S-adenosyl-L-methionine  (intracellular)
   Genes: MetaCyc_GIWR_201_MONOMER

353. S-Adenosyl-L-methionine:unsaturated-phospholipid methyltransferase (cyclizing) (MNXR19362_i), EC 2.1.1.79
   H(+) + S-adenosyl-L-homocysteine + a phospholipid cyclopropane fatty acid ⇌ a phospholipid olefinic fatty acid + S-adenosyl-L-methionine  (intracellular)
   Genes: MetaCyc_GIWR_808_MONOMER or MetaCyc_GIWR_1248_MONOMER or MetaCyc_GIWR_3044_MONOMER or MetaCyc_GIWR_4992_MONOMER or MetaCyc_GIWR_4993_MONOMER or MetaCyc_GIWR_5583_MONOMER

354. MNXR49698_i, EC 2.1.1.-
   S-adenosyl-L-homocysteine + a methylated methyl acceptor ⇌ S-adenosyl-L-methionine + a demethylated methyl acceptor  (intracellular)

355. MNXR62389_i, EC 2.1.1.197
   S-adenosyl-L-homocysteine + malonyl-CoA methyl ester ⇌ S-adenosyl-L-methionine + malonyl-CoA  (intracellular)

356. MNXR63992_i, EC 2.3.1.-
   8 CoA + 8 CO(2) + octaketide ⇌ a polyketide synthase containing an [acp] domain + 8 malonyl-CoA  (intracellular)

357. MNXR24383_i, EC 4.-.-.-
   H2O + a polyketide synthase containing an [acp] domain + 4-(3'-acetyl-5'-hydroxy-4'-oxo-1',4'-dihydronapthalen-2'-yl)-3-oxobutanoate ⇌ a (3'-hydroxy-2'-(3''-oxobutanoyl)phenyl)-3,5-dioxohexanethioate-[PKS-acp]  (intracellular)

358. MNXR24382_i, EC 4.2.1.-
   a (1',5'-dihydroxy-3'-oxo-2'-(3''-oxobutanoyl)cyclohexyl)-3,5-dioxohexanethioate-[PKS-acp] ⇌ a (3'-hydroxy-2'-(3''-oxobutanoyl)phenyl)-3,5-dioxohexanethioate-[PKS-acp] + 2 H2O  (intracellular)

359. MNXR24483_i
   a C87-trans-keto-mycolate-[pks13-c-ppb] + D-mannopyranosyl-1-phosphoheptaprenol ⇌ 6-O-trans-keto-mycolyl-β-D-mannopyranosyl-1-phosphoheptaprenol + a polyketide synthase containing an [acp] domain  (intracellular)

360. MNXR24574_i
   6-O-trans-keto-mycolyl-β-D-mannopyranosyl-1-phosphoheptaprenol + alpha,alpha-trehalose 6-phosphate(2-) ⇌ 6-O-trans-keto-mycolyl-trehalose-6-phosphate + D-mannopyranosyl-1-phosphoheptaprenol  (intracellular)

361. MNXR24436_i, EC 3.1.3.12
   trehalose-trans-keto-mono-mycolate + phosphate ⇌ 6-O-trans-keto-mycolyl-trehalose-6-phosphate + H2O  (intracellular)

362. MNXR24573_i
   6-O-cis-keto-mycolyl-β-D-mannopyranosyl-1-phosphoheptaprenol + alpha,alpha-trehalose 6-phosphate(2-) ⇌ 6-O-cis-keto-mycolyl-trehalose-6-phosphate + D-mannopyranosyl-1-phosphoheptaprenol  (intracellular)

363. MNXR24435_i, EC 3.1.3.12
   trehalose-cis-keto-mono-mycolate + phosphate ⇌ 6-O-cis-keto-mycolyl-trehalose-6-phosphate + H2O  (intracellular)

364. MNXR24572_i
   6-O-trans-methoxy-mycolyl-β-D-mannopyranosyl-1-phosphoheptaprenol + alpha,alpha-trehalose 6-phosphate(2-) ⇌ 6-O-trans-methoxy-mycolyl-trehalose-6-phosphate + D-mannopyranosyl-1-phosphoheptaprenol  (intracellular)

365. MNXR24434_i, EC 3.1.3.12
   trehalose-trans-methoxy-mono-mycolate + phosphate ⇌ 6-O-trans-methoxy-mycolyl-trehalose-6-phosphate + H2O  (intracellular)

366. MNXR24571_i
   6-O-cis-methoxy-mycolyl-β-D-mannopyranosyl-1-phosphoheptaprenol + alpha,alpha-trehalose 6-phosphate(2-) ⇌ 6-O-cis-methoxy-mycolyl-trehalose-6-phosphate + D-mannopyranosyl-1-phosphoheptaprenol  (intracellular)

367. MNXR24433_i, EC 3.1.3.12
   trehalose-cis-methoxy-mono-mycolate + phosphate ⇌ 6-O-cis-methoxy-mycolyl-trehalose-6-phosphate + H2O  (intracellular)

368. MNXR24570_i
   6-O-mycolyl-trehalose-6-phosphate + D-mannopyranosyl-1-phosphoheptaprenol ⇌ 6-O-mycolyl-β-D-mannopyranosyl-1-phosphoheptaprenol + alpha,alpha-trehalose 6-phosphate(2-)  (intracellular)

369. MNXR24479_i
   a C78-α-mycolate-[pks13-c-ppb] + D-mannopyranosyl-1-phosphoheptaprenol ⇌ 6-O-mycolyl-β-D-mannopyranosyl-1-phosphoheptaprenol + a polyketide synthase containing an [acp] domain  (intracellular)

370. MNXR24482_i
   a C86-cis-keto-mycolate-[pks13-c-ppb] + D-mannopyranosyl-1-phosphoheptaprenol ⇌ 6-O-cis-keto-mycolyl-β-D-mannopyranosyl-1-phosphoheptaprenol + a polyketide synthase containing an [acp] domain  (intracellular)

371. MNXR24481_i
   a C86-trans-methoxy-mycolate-[pks13-c-ppb] + D-mannopyranosyl-1-phosphoheptaprenol ⇌ 6-O-trans-methoxy-mycolyl-β-D-mannopyranosyl-1-phosphoheptaprenol + a polyketide synthase containing an [acp] domain  (intracellular)

372. MNXR24480_i
   a C85-cis-methoxy-mycolate-[pks13-c-ppb] + D-mannopyranosyl-1-phosphoheptaprenol ⇌ 6-O-cis-methoxy-mycolyl-β-D-mannopyranosyl-1-phosphoheptaprenol + a polyketide synthase containing an [acp] domain  (intracellular)